One subsystem of Core_model_1_0_0_alpha (Subasree514/Flux_Simulations), a genome-scale metabolic model of an organism or community that the file does not name: 3 reactions.

reaction | equation | compartment | EC | gene rule | PMID
ACETYLGLUTKIN-RXN:Acetylglutamate kinase | ACETYL-GLU + ATP → N-ACETYL-GLUTAMYL-P + ADP | plastid | 2.7.2.8 | - | -
N-ACETYLGLUTPREDUCT-RXN:N-acetyl-γ-glutamyl-phosphate reductase | H+ + N-ACETYL-GLUTAMYL-P + NADPH → NADP + Pi + N-acetyl-L-glutamate 5-semialdehyde | plastid | 1.2.1.38 | - | -
ACETYLORNTRANSAM-RXN:Acetylornithine aminotransferase | L-Glutamate + N-acetyl-L-glutamate 5-semialdehyde → N-ALPHA-ACETYLORNITHINE + 2-KETOGLUTARATE | plastid | 2.6.1.11 | - | -

Subsystem: argininebiosynthesisIII, ornithinebiosynthesis, argininebiosynthesisII(acetylcycle)